# Sphingolipid metabolism - Brachybacterium sp. P6-10-X1
KEGG pathway brx00600
Organism: Brachybacterium sp. P6-10-X1 (Prokaryotes > Bacteria > Actinomycetota > Brachybacterium)
Projected from a reference pathway through KEGG orthologs, so not all of it need apply to this organism.
Only part of this genome's gene assignments is listed here.
Class: Metabolism > Lipid metabolism

Reactions:
- Digalactosylceramide => Galactosylceramide. Digalactosylceramide + H2O <=> Galactosylceramide + D-Galactose (R04019, EC 3.2.1.22). Catalysed by alpha-galactosidase: BH708_04700; alpha-galactosidase: BH708_17570.
- Sulfatide => Galactosylceramide. Sulfatide + H2O <=> Galactosylceramide + Sulfate (R04856, EC 3.1.6.1). Catalysed by arylsulfatase: BH708_16510.
- Gangliotriaosylceramide-II3 sulfate => Lactosylceramide sulfate. Gangliotriaosylceramide-II3 sulfate + H2O <=> Lactosylceramide sulfate + N-Acetyl-D-galactosamine (R12963, EC 3.2.1.52). Catalysed by hexosaminidase: BH708_07100, BH708_09685.
- Globoside => alpha-D-Galactosyl-(1->4)-beta-D-galactosyl-(1->4)-beta-D-glucosyl-(1<->1)-ceramide. alpha-D-Galactosyl-(1->4)-beta-D-galactosyl-(1->4)-beta-D-glucosyl-(1<->1)-ceramide + N-Acetyl-D-galactosamine <=> Globoside + H2O (R04184, EC 3.2.1.52). Catalysed by hexosaminidase: BH708_07100, BH708_09685.
- alpha-D-Galactosyl-(1->4)-beta-D-galactosyl-(1->4)-beta-D-glucosyl-(1<->1)-ceramide => Lactosylceramide. alpha-D-Galactosyl-(1->4)-beta-D-galactosyl-(1->4)-beta-D-glucosyl-(1<->1)-ceramide + H2O <=> D-Galactose + Lactosylceramide (R03618, EC 3.2.1.22). Catalysed by alpha-galactosidase: BH708_04700; alpha-galactosidase: BH708_17570.
- N-Acetyl-D-galactosaminyl-(N-acetylneuraminyl)-D-galactosyl-D-glucosylceramide => GM3. N-Acetyl-D-galactosaminyl-(N-acetylneuraminyl)-D-galactosyl-D-glucosylceramide + H2O <=> GM3 + N-Acetyl-D-galactosamine (R04586, EC 3.2.1.52). Catalysed by hexosaminidase: BH708_07100, BH708_09685.
- GA2 => Lactosylceramide. GA2 + H2O <=> Lactosylceramide + N-Acetyl-D-galactosamine (R03492, EC 3.2.1.52). Catalysed by hexosaminidase: BH708_07100, BH708_09685.
